Nucleotide Salvage Pathway in an organism or community that the file does not name
Subsystem of BC01_69 (blhansen/GEM_method_review), a genome-scale metabolic model of an organism or community that the file does not name. It holds 15 reactions and 13 genes.
The model file names no subsystems; reactions are grouped by the subsystem or pathway that their identifiers have in BiGG, VMH, KEGG or MetaCyc, so a group may be only a fragment of its pathway.

reaction | equation | compartment | EC | gene rule | PMID
nucleoside-diphosphate kinase (ATP:GDP) | ATP(4-) + GDP(3-) <=> ADP(3-) + GTP(4-) | cytoplasm | 2.7.4.6 | HGNC:20461 or HGNC:20567 or (HGNC:7849 and HGNC:7850) or HGNC:7851 | -
adenylate kinase | AMP(2-) + ATP(4-) <=> 2 ADP(3-) | cytoplasm | 2.7.4.3 | HGNC:20091 or HGNC:361 or HGNC:362 or HGNC:365 | -
nucleoside-diphosphate kinase (ATP:UDP) | ATP(4-) + UDP(3-) <=> ADP(3-) + UTP(4-) | cytoplasm | 2.7.4.6 | HGNC:20461 or HGNC:20567 or (HGNC:7849 and HGNC:7850) or HGNC:7851 | -
nucleoside-diphosphate kinase (ATP:CDP) | ATP(4-) + CDP(3-) <=> ADP(3-) + CTP(4-) | cytoplasm | 2.7.4.6 | HGNC:20461 or HGNC:20567 or (HGNC:7849 and HGNC:7850) or HGNC:7851 | -
nucleoside-diphosphate kinase (ATP:dTDP) | ATP(4-) + dTDP(3-) <=> ADP(3-) + dTTP(4-) | cytoplasm | 2.7.4.6 | HGNC:20461 or HGNC:20567 or (HGNC:7849 and HGNC:7850) or HGNC:7851 | -
Nucleoside-diphosphate kinase (ATP:dGDP) | ATP(4-) + dGDP(2-) <=> ADP(3-) + dGTP | cytoplasm | 2.7.4.6 | HGNC:20461 or HGNC:20567 or (HGNC:7849 and HGNC:7850) or HGNC:7851 | -
Nucleoside-diphosphate kinase (ATP:dUDP) | ATP(4-) + dUDP(3-) <=> ADP(3-) + dUTP | cytoplasm | 2.7.4.6 | HGNC:20461 or HGNC:20567 or (HGNC:7849 and HGNC:7850) or HGNC:7851 | -
nucleoside-diphosphate kinase (ATP:dCDP) | ATP(4-) + dCDP(3-) <=> ADP(3-) + dCTP | cytoplasm | 2.7.4.6 | HGNC:20461 or HGNC:20567 or (HGNC:7849 and HGNC:7850) or HGNC:7851 | -
Nucleoside-diphosphate kinase (ATP:dADP) | ATP(4-) + dADP(3-) <=> ADP(3-) + dATP(4-) | cytoplasm | 2.7.4.6 | HGNC:20461 or HGNC:20567 or (HGNC:7849 and HGNC:7850) or HGNC:7851 | -
5-nucleotidase (UMP) | water + UMP(2-) => hydrogenphosphate + uridine | cytoplasm | 3.1.3.5 | HGNC:17820 | -
purine-nucleoside phosphorylase (Adenosine) | adenosine + hydrogenphosphate <=> adenine + alpha-D-ribose 1-phosphate(2-) | cytoplasm | 2.4.2.1 | HGNC:7892 | -
adenine phosphoribosyltransferase | adenine + 5-O-phosphonato-alpha-D-ribofuranosyl diphosphate(5-) => AMP(2-) + diphosphate(3-) | cytoplasm | 2.4.2.7, 2.4.2.8 | HGNC:626 | -
purine-nucleoside phosphorylase (Deoxyadenosine) | 2'-deoxyadenosine + hydrogenphosphate <=> 2-deoxy-D-ribofuranose 1-phosphate(2-) + adenine | cytoplasm | 2.4.2.1 | HGNC:7892 | -
thymidine phosphorylase | hydrogenphosphate + thymidine <=> 2-deoxy-D-ribofuranose 1-phosphate(2-) + thymine | cytoplasm | 2.4.2.2, 2.4.2.4 | HGNC:3148 | -
insosine kinase | ATP(4-) + inosine => ADP(3-) + proton + IMP(2-) | cytoplasm | 2.7.1.73 | - | -